A KEGG organism pathway
Organism: Stutzerimonas stutzeri A1501 (Prokaryotes > Bacteria > other Gammaproteobacteria > Stutzerimonas)
The steps and any description are KEGG's general ones. This genome's genes are matched to them by orthology.

Reaction sequence 1:
1. L-Aspartate => 4-Phospho-L-aspartate. ATP + L-Aspartate <=> ADP + 4-Phospho-L-aspartate (R00480, EC 2.7.2.4). Catalysed by aspartate kinase: PST_0177, lysC (PST_1370).
2. 4-Phospho-L-aspartate => L-Aspartate 4-semialdehyde. L-Aspartate 4-semialdehyde + Orthophosphate + NADP+ <=> 4-Phospho-L-aspartate + NADPH + H+ (R02291, EC 1.2.1.11). Catalysed by aspartate-semialdehyde dehydrogenase: asd-1 (PST_1775).
3. L-Aspartate 4-semialdehyde <=> L-Homoserine. L-Homoserine + NAD+ <=> L-Aspartate 4-semialdehyde + NADH + H+ (R01773, EC 1.1.1.3). Catalysed by homoserine dehydrogenase: hom (PST_1198). Alternatively: L-Homoserine + NADP+ <=> L-Aspartate 4-semialdehyde + NADPH + H+ (R01775, EC 1.1.1.3). Catalysed by homoserine dehydrogenase: hom.
4. L-Homoserine => O-Phospho-L-homoserine. ATP + L-Homoserine <=> ADP + O-Phospho-L-homoserine (R01771, EC 2.7.1.39). Catalysed by phosphoserine / homoserine phosphotransferase: thrH (PST_2028); homoserine kinase type II: thrB (PST_0112).
5. O-Phospho-L-homoserine => L-Threonine. O-Phospho-L-homoserine + H2O <=> L-Threonine + Orthophosphate (R01466, EC 4.2.3.1). Catalysed by threonine synthase: thrC (PST_1199).

Reaction sequence 2:
1. L-Aspartate => 4-Phospho-L-aspartate. Reaction R00480 (PST_0177, lysC), as in step 1 of reaction sequence 1.
2. 4-Phospho-L-aspartate => L-Aspartate 4-semialdehyde. Reaction R02291 (asd-1), as in step 2 of reaction sequence 1.
3. L-Aspartate 4-semialdehyde => L-2,4-Diaminobutanoate. L-Glutamate + L-Aspartate 4-semialdehyde <=> 2-Oxoglutarate + L-2,4-Diaminobutanoate (R06977, EC 2.6.1.76). Catalysed by diaminobutyrate-2-oxoglutarate transaminase: ectB (PST_0180).
4. L-2,4-Diaminobutanoate => N(gamma)-Acetyldiaminobutyrate. L-2,4-Diaminobutanoate + Acetyl-CoA <=> N(gamma)-Acetyldiaminobutyrate + CoA (R06978, EC 2.3.1.178). Catalysed by L-2,4-diaminobutyric acid acetyltransferase: ectA (PST_0181).
5. N(gamma)-Acetyldiaminobutyrate => Ectoine. N(gamma)-Acetyldiaminobutyrate <=> H2O + Ectoine (R06979, EC 4.2.1.108). Catalysed by L-ectoine synthase: ectC (PST_0179).

Reaction sequence 3:
1. 3-Phospho-D-glycerate <=> 3-Phosphonooxypyruvate. 3-Phospho-D-glycerate + NAD+ <=> 3-Phosphonooxypyruvate + NADH + H+ (R01513, EC 1.1.1.95). Catalysed by D-3-phosphoglycerate dehydrogenase / 2-oxoglutarate reductase: serA (PST_0398).
2. 3-Phosphonooxypyruvate <=> O-Phospho-L-serine. O-Phospho-L-serine + 2-Oxoglutarate <=> 3-Phosphonooxypyruvate + L-Glutamate (R04173, EC 2.6.1.52). Catalysed by phosphoserine aminotransferase: PST_2066, serC (PST_2342).
3. O-Phospho-L-serine => L-Serine. O-Phospho-L-serine + H2O <=> L-Serine + Orthophosphate (R00582, EC 3.1.3.3). Catalysed by phosphoserine phosphatase: serB (PST_3805); phosphoserine / homoserine phosphotransferase: thrH.

Reaction sequence 4:
1. Choline => Betaine aldehyde. Choline + Acceptor <=> Betaine aldehyde + Reduced acceptor (R01025, EC 1.1.99.1). Catalysed by choline dehydrogenase: betA (PST_1746).
2. Betaine aldehyde => Betaine. Betaine aldehyde + NAD+ + H2O <=> Betaine + NADH + 2 H+ (R02565, EC 1.2.1.8). Catalysed by betaine-aldehyde dehydrogenase: betB (PST_1745). Alternatively: Betaine aldehyde + NADP+ + H2O <=> Betaine + NADPH + 2 H+ (R02566, EC 1.2.1.8). Catalysed by betaine-aldehyde dehydrogenase: betB.

Reaction sequence 5:
1. Glycine + Lipoylprotein <=> [Protein]-S8-aminomethyldihydrolipoyllysine + CO2 (R03425, EC 1.4.4.2). Catalysed by glycine cleavage system P protein (glycine dehydrogenase): gcvP-2 (PST_4062).
2. [Protein]-S8-aminomethyldihydrolipoyllysine + Tetrahydrofolate <=> Dihydrolipoylprotein + 5,10-Methylenetetrahydrofolate + Ammonia (R04125, EC 2.1.2.10). Catalysed by glycine cleavage system T protein (aminomethyltransferase): gcvT1 (PST_4064).
3. Dihydrolipoylprotein => Lipoylprotein. Dihydrolipoylprotein + NAD+ <=> Lipoylprotein + NADH + H+ (R03815, EC 1.8.1.4). Catalysed by dihydrolipoyl dehydrogenase: lpdG (PST_1877).
4. From the substrate of step 2: Glycine + Tetrahydrofolate => Ammonia + 5,10-Methylenetetrahydrofolate. Glycine + Tetrahydrofolate + NAD+ <=> 5,10-Methylenetetrahydrofolate + Ammonia + CO2 + NADH + H+ (R01221, EC 1.4.1.27). Catalysed by glycine cleavage system P protein (glycine dehydrogenase): gcvP-2; dihydrolipoyl dehydrogenase: lpdG; glycine cleavage system T protein (aminomethyltransferase): gcvT1; glycine cleavage system H protein: PST_0158, gcvH1 (PST_4063).

Further reactions:
Glycine <=> L-Serine. 5,10-Methylenetetrahydrofolate + Glycine + H2O <=> Tetrahydrofolate + L-Serine (R00945, EC 2.1.2.1). Catalysed by glycine hydroxymethyltransferase: glyA3 (PST_0940).
L-Serine => Pyruvate. L-Serine <=> Pyruvate + Ammonia (R00220, EC 4.3.1.17, 4.3.1.19). Catalysed by L-serine dehydratase: sda-2 (PST_3559); threonine dehydratase: ilvA-2 (PST_0405), PST_3744.
Ectoine => 5-Hydroxyectoine. Ectoine + 2-Oxoglutarate + Oxygen <=> 5-Hydroxyectoine + Succinate + CO2 (R08050, EC 1.14.11.55). Catalysed by ectoine hydroxylase: PST_0178.
L-Threonine <=> Glycine. L-Threonine <=> Glycine + Acetaldehyde (R00751, EC 4.1.2.48). Catalysed by threonine aldolase: PST_1368, ltaA (PST_1799).
Aminoacetone => Methylglyoxal. Aminoacetone + H2O + Oxygen <=> Methylglyoxal + Ammonia + Hydrogen peroxide (R02529, EC 1.4.3.4). Catalysed by monoamine oxidase: PST_1610.
Glycine <=> L-Allothreonine. L-Allothreonine <=> Glycine + Acetaldehyde (R06171, EC 4.1.2.48). Catalysed by threonine aldolase: PST_1368, ltaA.
L-Threonine => 2-Oxobutanoate. L-Threonine <=> 2-Oxobutanoate + Ammonia (R00996, EC 4.3.1.19). Catalysed by threonine dehydratase: ilvA-2, PST_3744.
L-Serine => Phosphatidylserine. CDP-diacylglycerol + L-Serine <=> CMP + Phosphatidylserine (R01800, EC 2.7.8.8). Catalysed by CDP-diacylglycerol---serine O-phosphatidyltransferase: pssA (PST_3255).
L-Serine => L-Tryptophan. L-Serine + Indoleglycerol phosphate <=> L-Tryptophan + D-Glyceraldehyde 3-phosphate + H2O (R02722, EC 4.2.1.20). Catalysed by tryptophan synthase alpha chain: trpA (PST_2896); tryptophan synthase beta chain: PST_1743, PST_2895.
D-Glycerate <=> Hydroxypyruvate. D-Glycerate + NAD+ <=> Hydroxypyruvate + NADH + H+ (R01388, EC 1.1.1.29, 1.1.1.81). Catalysed by glycerate dehydrogenase: hprA (PST_1117); glyoxylate/hydroxypyruvate reductase: PST_1590.
D-Glycerate <=> Hydroxypyruvate. D-Glycerate + NADP+ <=> Hydroxypyruvate + NADPH + H+ (R01392, EC 1.1.1.79, 1.1.1.81). Catalysed by glyoxylate/hydroxypyruvate reductase: PST_1590.
D-Glycerate => 2-Phospho-D-glycerate. D-Glycerate + ATP <=> 2-Phospho-D-glycerate + ADP (R08572, EC 2.7.1.165). Catalysed by glycerate 2-kinase: PST_3117.
2-Phospho-D-glycerate <=> 3-Phospho-D-glycerate (R01518, EC 5.4.2.12). Catalysed by 2,3-bisphosphoglycerate-independent phosphoglycerate mutase: gpmA (PST_4080).

Name of this pathway: Glycine, serine and threonine metabolism - Stutzerimonas stutzeri A1501
KEGG pathway psa00260
Class: Metabolism > Amino acid metabolism

Modules complete in this genome:
Serine biosynthesis, glycerate-3P => serine (M00020)
Ectoine biosynthesis, aspartate => ectoine (M00033)
Threonine biosynthesis, aspartate => homoserine => threonine (M00018)
Betaine biosynthesis, choline => betaine (M00555)
Glycine cleavage system (M00621)
